Polyketide sugar unit biosynthesis in Candidatus Gastranaerophilales sp1 (metagenomic species pangenome msp_0455)
Subsystem of Gut microbiome atlas model msp_0455, a genome-scale metabolic model of Candidatus Gastranaerophilales sp1 (metagenomic species pangenome msp_0455). It holds 3 reactions.
The model file names no subsystems; reactions are grouped by the subsystem or pathway that their identifiers have in BiGG, VMH, KEGG or MetaCyc, so a group may be only a fragment of its pathway.

- 2-Oxoglutarate + dTDP-4-amino-4,6-dideoxy-D-glucose -> L-Glutamate + dTDP-4-oxo-6-deoxy-D-glucose in the cytosol. dTDP-4-amino-4,6-dideoxy-D-glucose:2-oxoglutarate aminotransferase (EC 2.6.1.33), no gene assigned.
- 2-Oxoglutarate + dTDP-3-amino-3,6-dideoxy-D-glucose -> L-Glutamate + dTDP-3-oxo-6-deoxy-D-glucose in the cytosol. rxn04285 (EC 2.6.1.89), no gene assigned.
- 2-Oxoglutarate + dTDP-3-amino-3,4,6-trideoxy-D-glucose -> L-Glutamate + dTDP-3-oxo-4,6-dideoxy-D-glucose in the cytosol. rxn04288 (EC 2.6.1.-), no gene assigned.